Fatty acid biosynthesis in Staphylococcus epidermidis BVS058A4
Subsystem of AGORA2 Staphylococcus epidermidis BVS058A4, a genome-scale metabolic model of Staphylococcus epidermidis BVS058A4, version 2.01. It holds 3 reactions and 3 genes.

1. 3-Hydroxy-OPC4-CoA :NAD+ Oxidoreductase (HOPC4OR)
   3-Hydroxy-OPC4-CoA + NAD+ <-> 3-Oxo-OPC4-CoA + H+ + NADH  (cytosol)
   Genes: HMPREF9281_RS05625 or HMPREF9281_RS04345 or WP_002477110.1

2. 3-Hydroxy-OPC6-CoA:NAD+ Oxidoreductase (HOPC6OR)
   3-Hydroxy-OPC6-CoA + NAD+ <-> 3-Oxo-OPC6-CoA + H+ + NADH  (cytosol)
   Genes: WP_002477110.1 or HMPREF9281_RS04345 or HMPREF9281_RS05625

3. 3-Hydroxy-OPC8-CoA:NAD+ Oxidoreductase (HOPC8OR)
   3-Hydroxy-OPC8-CoA + NAD+ <-> 3-Oxo-OPC8-CoA + H+ + NADH  (cytosol)
   Genes: WP_002477110.1 or HMPREF9281_RS05625 or HMPREF9281_RS04345